One subsystem of SRR9275463.asm1 (Gibbons-Lab/2021_microbiome_course_data), a genome-scale metabolic model of an organism or community that the file does not name: 13 reactions and 15 genes.
The model file names no subsystems; reactions are grouped by the subsystem or pathway that their identifiers have in BiGG, VMH, KEGG or MetaCyc, so a group may be only a fragment of its pathway.

- Flavin adenine dinucleotide reduced + Fumarate => Flavin adenine dinucleotide oxidized + Succinate in the cytosol. FRD (EC 1.3.5.1), encoded by k141_29_27 or (k141_29_26 and k141_29_27).
- ATP + Coenzyme A + Succinate <=> ADP + Phosphate + Succinyl-CoA in the cytosol. Succinyl-CoA synthetase (ADP-forming) (EC 6.2.1.5), encoded by k141_54_91 and k141_54_92.
- Fumarate + Menaquinol 8 => Menaquinone 8 + Succinate in the cytosol. Fumarate reductase, encoded by k141_29_27 or k141_2_95 or (k141_29_26 and k141_29_27).
- 2-Demethylmenaquinol 8 + Fumarate => 2-Demethylmenaquinone 8 + Succinate in the cytosol. Fumarate reductase (EC 1.3.99.1), encoded by k141_29_27 or k141_2_95 or (k141_29_26 and k141_29_27).
- Fumarate + H2O <=> L-Malate in the cytosol. Fumarase (EC 4.2.1.2), encoded by k141_35_103.
- L-Malate + Nicotinamide adenine dinucleotide <=> H+ + Nicotinamide adenine dinucleotide - reduced + Oxaloacetate in the cytosol. Malate dehydrogenase (EC 1.1.1.299, 1.1.1.37), encoded by k141_2_17 or k141_54_71.
- Acetyl-CoA + H2O + Oxaloacetate => Citrate + Coenzyme A + H+ in the cytosol. Citrate synthase (EC 2.3.3.1, 2.3.3.16, 2.3.3.3), encoded by k141_18_6.
- Citrate <=> Isocitrate in the cytosol. Aconitate hydratase (EC 4.2.1.3), encoded by k141_20_27 or k141_2_115 or (k141_20_27 and k141_20_28).
- Cis-Aconitate + H2O <=> Isocitrate in the cytosol. Aconitase (half-reaction B, Isocitrate hydro-lyase) (EC 4.2.1.3), encoded by k141_20_27 or k141_2_115.
- Isocitrate + Nicotinamide adenine dinucleotide phosphate <=> 2-Oxoglutarate + CO2 + Nicotinamide adenine dinucleotide phosphate - reduced in the cytosol. Isocitrate dehydrogenase (NADP) (EC 1.1.1.42), encoded by k141_54_35 or k141_67_51.
- 2-Oxoglutarate + Coenzyme A + Nicotinamide adenine dinucleotide => CO2 + Nicotinamide adenine dinucleotide - reduced + Succinyl-CoA in the cytosol. 2-Oxogluterate dehydrogenase (EC 1.2.1.52, 1.2.4.2, 1.8.1.4, 2.3.1.61), encoded by k141_42_96.
- Citrate <=> Cis-Aconitate + H2O in the cytosol. Aconitase (half-reaction A, Citrate hydro-lyase) (EC 4.2.1.3), encoded by k141_20_27 or k141_2_115.
- Flavin adenine dinucleotide reduced + Fumarate => Flavin adenine dinucleotide oxidized + Succinate in the cytosol. Succinate dehydrogenase (EC 1.3.5.1), encoded by k141_29_27 or (k141_29_26 and k141_29_27).

Genes: k141_20_27, k141_2_115, k141_20_28, k141_42_96, k141_18_6, k141_29_27, k141_29_26, k141_2_95, k141_35_103, k141_54_35, k141_67_51, k141_2_17, k141_54_71, k141_54_91, k141_54_92

Subsystem: Citric Acid Cycle